One subsystem of 680.0 (lanl/friendlyNets), a genome-scale metabolic model of Vibrio campbellii: 16 reactions and 16 genes.
The model file names no subsystems; reactions are grouped by the subsystem or pathway that their identifiers have in BiGG, VMH, KEGG or MetaCyc, so a group may be only a fragment of its pathway.

1. 5-Amino-2-oxopentanoate:2-oxoglutarate aminotransferase, EC 2.6.1.9
   L-histidinol-phosphate + 2-Oxoglutarate <=> imidazole acetol-phosphate + L-Glutamate  (cytosol)
   Genes: WP_077261648.1

2. N-Formimino-L-glutamate formiminohydrolase, EC 3.5.3.8
   Formamide + L-Glutamate => H2O + N-Formimino-L-glutamate  (cytosol)
   Genes: WP_077261589.1

3. 1-(5-phospho-D-ribosyl)-ATP:diphosphate phospho-alpha-D-ribosyl-transferase, EC 2.4.2.17
   ATP + PRPP => Phosphoribosyl-ATP + PPi + H+  (cytosol)
   Genes: WP_005427525.1

4. Phosphoribosyl-ATP pyrophosphohydrolase, EC 3.6.1.31
   H2O + Phosphoribosyl-ATP => PPi + 2 H+ + Phosphoribosyl-AMP  (cytosol)
   Genes: WP_077261646.1

5. 1-(5-phospho-D-ribosyl)-AMP 1,6-hydrolase, EC 3.5.4.19
   Phosphoribosyl-AMP + H2O <=> phosphoribosylformiminoaicar-phosphate  (cytosol)
   Genes: WP_077261646.1

6. N-(5'-Phospho-D-ribosylformimino)-5-amino-1- (5''-phospho-D-ribosyl)-4-imidazolecarboxamide ketol-isomerase, EC 5.3.1.16
   H+ + phosphoribosylformiminoaicar-phosphate <=> phosphoribulosylformimino-AICAR-phosphate  (cytosol)
   Genes: WP_005390889.1

7. Imidazole-glycerol-3-phosphate synthase, EC 2.4.2.-, 4.1.3.-, 4.3.2.10
   L-Glutamine + phosphoribulosylformimino-AICAR-phosphate => D-erythro-imidazol-glycerol-phosphate + L-Glutamate + 2 H+ + AICAR  (cytosol)
   Genes: WP_005450758.1 or WP_077261647.1

8. D-erythro-1-(Imidazol-4-yl)glycerol 3-phosphate hydro-lyase, EC 4.2.1.19
   D-erythro-imidazol-glycerol-phosphate => H2O + imidazole acetol-phosphate  (cytosol)
   Genes: WP_005427528.1

9. L-Histidinol-phosphate phosphohydrolase, EC 3.1.3.15
   H2O + L-histidinol-phosphate => L-Histidinol + Phosphate  (cytosol)
   Genes: WP_005427528.1

10. L-Histidinol:NAD+ oxidoreductase, EC 1.1.1.23
   NAD + L-Histidinol <=> L-Histidinal + NADH + H+  (cytosol)
   Genes: WP_077261649.1

11. L-Histidinal:NAD+ oxidoreductase, EC 1.1.1.23
   H2O + NAD + L-Histidinal => NADH + 2 H+ + L-Histidine  (cytosol)
   Genes: WP_077261649.1

12. L-histidine ammonia-lyase (urocanate-forming), EC 4.3.1.3
   L-Histidine => Urocanate + NH3  (cytosol)
   Genes: WP_010448635.1

13. 4,5-Dihydro-4-oxo-5-imidazolepropanoate hydro-lyase, EC 4.2.1.49
   H+ + 4-Imidazolone-5-propanoate <=> H2O + Urocanate  (cytosol)
   Genes: WP_077261590.1

14. L-histidine carboxy-lyase (histamine-forming), EC 4.1.1.22, 4.1.1.28
   H+ + L-Histidine => Histamine + CO2  (cytosol)
   Genes: C1N50_RS09490

15. 4-imidazolone-5-propanoate amidohydrolase, EC 3.5.2.7
   4-Imidazolone-5-propanoate + H2O + H+ => N-Formimino-L-glutamate  (cytosol)
   Genes: WP_077261588.1

16. Imidazole acetaldehyde:NAD+ oxidoreductase, EC 1.2.1.3
   Imidazole acetaldehyde + H2O + NAD => 4-Imidazoleacetate + NADH + 2 H+  (cytosol)
   Genes: WP_077261727.1 or exaC or WP_077263015.1

Genes: WP_077261648.1, WP_010448635.1, WP_005427525.1, WP_005427528.1, WP_077261649.1, WP_077261646.1, WP_005390889.1, WP_077261588.1, WP_005450758.1, WP_077261647.1, WP_077261727.1, exaC, WP_077263015.1, WP_077261589.1, WP_077261590.1, C1N50_RS09490

Subsystem: Histidine metabolism